# Cardiolipin Biosynthesis CL(18:4(6Z,9Z,12Z,15Z)/20:5(5Z,8Z,11Z,14Z,17Z)/18:1(9Z)/22:6(4Z,7Z,10Z,13Z,16Z,19Z)) (SMP0298395)

Organism: Mus musculus
Category: Metabolite Pathway / Metabolic

## Summary
Cardiolipin (CL) is an important component of the inner mitochondrial membrane where it constitutes about 20% of the total lipid composition. It is essential for the optimal function of numerous enzymes that are involved in mitochondrial energy metabolism (Wikipedia). Cardiolipin biosynthesis occurs mainly in the mitochondria, but there also exists an alternative synthesis route for CDP-diacylglycerol that takes place in the endoplasmic reticulum. This second route may supplement this pathway. All membrane-localized enzymes are coloured dark green in the image. First, dihydroxyacetone phosphate (or glycerone phosphate) from glycolysis is used by the cytosolic enzyme glycerol-3-phosphate dehydrogenase [NAD(+)] to synthesize sn-glycerol 3-phosphate. Second, the mitochondrial outer membrane enzyme glycerol-3-phosphate acyltransferase esterifies an acyl-group to the sn-1 position of sn-glycerol 3-phosphate to form 1-acyl-sn-glycerol 3-phosphate (lysophosphatidic acid or LPA). Third, the enzyme 1-acyl-sn-glycerol-3-phosphate acyltransferase converts LPA into phosphatidic acid (PA or 1,2-diacyl-sn-glycerol 3-phosphate) by esterifying an acyl-group to the sn-2 position of the glycerol backbone. PA is then transferred to the inner mitochondrial membrane to continue cardiolipin synthesis. Fourth, magnesium-dependent phosphatidate cytidylyltransferase catalyzes the conversion of PA into CDP-diacylglycerol. Fifth, CDP-diacylglycerol--glycerol-3-phosphate 3-phosphatidyltransferase synthesizes phosphatidylglycerophosphate (PGP). Sixth, phosphatidylglycerophosphatase and protein-tyrosine phosphatase dephosphorylates PGP to form phosphatidylglycerol (PG). Last, cardiolipin synthase catalyzes the synthesis of cardiolipin by transferring a phosphatidyl group from a second CDP-diacylglycerol to PG. It requires a divalent metal cation cofactor.

## References
PMID 3027100, PMID 3755721, PMID 3015943, PMID 1721057, PMID 16682971, PMID 16141072